Carbon fixation pathways in prokaryotes in Candidatus Tremblaya princeps PCVAL
Subsystem of Path2Models BMID000000142713, a genome-scale metabolic model of Candidatus Tremblaya princeps PCVAL. It holds 2 reactions and 2 genes.
The model assigns no subsystems; reactions are grouped by the KEGG pathway of their KEGG reaction, so a group may be only a fragment of its pathway. Arrows are two-way because the pipeline did not curate directions.

1. (S)-malate:NAD+ oxidoreductase (MNXR3464_i), EC 1.1.1.299, 1.1.1.37, 1.1.1.38
   H(+) + NADH(2-) + oxaloacetate ⇌ NAD(+) + (S)-malate  (intracellular)
   Genes: TCP_136
   KEGG R00342

2. 5-methyltetrahydrofolate:NAD+ oxidoreductase (MNXR3644_i), EC 1.5.1.20
   H(+) + NADH(2-) + (6R)-5,10-methylenetetrahydrofolate ⇌ 5-methyltetrahydrofolate(2-) + NAD(+)  (intracellular)
   Genes: TCP_018
   KEGG R07168